D-Glutamine and D-glutamate metabolism in Aquifex aeolicus VF5
Subsystem of KBase model GCF_000008625.1, a genome-scale metabolic model of Aquifex aeolicus VF5. It holds 3 reactions and 3 genes.
The model file names no subsystems; reactions are grouped by the subsystem or pathway that their identifiers have in BiGG, VMH, KEGG or MetaCyc, so a group may be only a fragment of its pathway.

1. UDP-N-acetylmuramate:L-alanine ligase (ADP-forming), EC 6.3.2.8
   ATP + L-Alanine + UDP-MurNAc -> ADP + Phosphate + H+ + UDP-N-acetylmuramoyl-L-alanine  (cytosol)
   Genes: aq_1360

2. UDP-N-acetylmuramoyl-L-alanine:D-glutamate ligase(ADP-forming), EC 6.3.2.9
   ATP + D-Glutamate + UDP-N-acetylmuramoyl-L-alanine -> ADP + Phosphate + H+ + UDP-N-acetylmuramoyl-L-alanyl-D-glutamate  (cytosol)
   Genes: aq_2075

3. glutamate racemase, EC 5.1.1.3
   L-Glutamate <-> D-Glutamate  (cytosol)
   Genes: aq_325